One subsystem of AGORA2 Enterococcus faecalis ERV63, a genome-scale metabolic model of Enterococcus faecalis ERV63, version 2.01: 25 reactions and 13 genes.

- chorismate -> 4-hydroxybenzoate + Pyruvate in the cytosol. Chorismate pyruvate lyase (EC 4.1.3.40), no gene assigned.
- 4-hydroxybenzoate + all-trans-Octaprenyl diphosphate -> 3-Octaprenyl-4-hydroxybenzoate + Diphosphate in the cytosol. Hydroxybenzoate octaprenyltransferase (EC 2.5.1.39), no gene assigned.
- 3-Octaprenyl-4-hydroxybenzoate + H+ -> 2-Octaprenylphenol + CO2 in the cytosol. Octaprenyl-hydroxybenzoate decarboxylase (EC 4.1.1.-), encoded by WP_002355939.1.
- 2-Octaprenylphenol + 2 ATP + 3 H2O + NAD+ -> 2-Octaprenyl-6-hydroxyphenol + 2 ADP + 3 H+ + NADH + 2 phosphate in the cytosol. 2-Octaprenylphenol hydroxylase (anaerobic), no gene assigned.
- 2-Octaprenyl-6-hydroxyphenol + S-Adenosyl-L-methionine -> 2-Octaprenyl-6-methoxyphenol + S-Adenosyl-L-homocysteine + H+ in the cytosol. 2-octaprenyl-6-hydroxyphenol methylase (EC 2.1.1.222, 2.1.1.64), no gene assigned.
- 2-Octaprenyl-6-methoxyphenol + 2 ATP + 3 H2O + NAD+ -> 2-Octaprenyl-6-methoxy-1,4-benzoquinol + 2 ADP + 3 H+ + NADH + 2 phosphate in the cytosol. 2-octaprenyl-6-methoxyphenol hydroxylase (anaerobic) (EC 1.14.13.-), no gene assigned.
- 2-Octaprenyl-6-methoxy-1,4-benzoquinol + S-Adenosyl-L-methionine -> 2-Octaprenyl-3-methyl-6-methoxy- 1,4-benzoquinol + S-Adenosyl-L-homocysteine + H+ in the cytosol. 2-Octaprenyl-6-methoxy-benzoquinol methylase (EC 2.1.1.201), no gene assigned.
- 2-Octaprenyl-3-methyl-6-methoxy- 1,4-benzoquinol + 2 ATP + 3 H2O + NAD+ -> 2-Octaprenyl-3-methyl-5-hydroxy-6-methoxy-1,4-benzoquinol + 2 ADP + 3 H+ + NADH + 2 phosphate in the cytosol. 2-Octaprenyl-3-methyl-6-methoxy-1,4-benzoquinol hydroxylase (anaerobic) (EC 1.14.13.-), no gene assigned.
- 2-Octaprenyl-3-methyl-5-hydroxy-6-methoxy-1,4-benzoquinol + S-Adenosyl-L-methionine -> S-Adenosyl-L-homocysteine + H+ + Ubiquinol-8 in the cytosol. 3-Dimethylubiquinonol 3-methyltransferase (EC 2.1.1.64), no gene assigned.
- S-Adenosyl-L-homocysteine + Menaquinol 7 + NADP+ -> 2-Demethylmenaquinone 7 + S-Adenosyl-L-methionine + NADPH in the cytosol. S-adenosylmethione,2-demthylmenaquinone methyltransferase (menaquinone 7), no gene assigned.
- 2-Demethylmenaquinone 7 + CO2 + NADH + Diphosphate -> 1,4-Dihydroxy-2-naphthoate + all-trans-Heptaprenyl diphosphate + NAD+ in the cytosol. 1,4-dihydroxy-2-naphthoate polyprenyltransferase (EC 2.5.1.74), no gene assigned.
- 1,4-Dihydroxy-2-naphthoate + Phytyl diphosphate <-> CO2 + Demethylphylloquinone + H+ + Diphosphate in the cytosol. 1,4-dihydroxy-2-naphthoate octaprenyltransferase (EC 2.5.1.74), encoded by WP_002360016.1.
- 1,4-Dihydroxy-2-naphthoate + all-trans-Octaprenyl diphosphate -> 2-Demethylmenaquinone 8 + CO2 + H+ + Diphosphate in the cytosol. 1,4-dihydroxy-2-naphthoate octaprenyltransferase, encoded by 1134793.3.1766.peg or 1134793.3.2137.peg.
- 2-Demethylmenaquinone 8 + S-Adenosyl-L-methionine <-> S-Adenosyl-L-homocysteine + H+ + Menaquinone 8 in the cytosol. S-adenosylmethione:2-demthylmenaquinone methyltransferase (menaquinone 8), no gene assigned.
- 1,4-Dihydroxy-2-naphthoate + H+ + all-trans-Octaprenyl diphosphate -> 2-Demethylmenaquinol 8 + CO2 + Diphosphate in the cytosol. 1,4-dihydroxy-2-naphthoate octaprenyltransferase (EC 2.5.1.74), encoded by WP_002360016.1.
- 2-Demethylmenaquinol 8 + S-Adenosyl-L-methionine -> S-Adenosyl-L-homocysteine + H+ + Menaquinol 8 in the cytosol. S-adenosylmethione:2-demthylmenaquinole methyltransferase (menaquinone 8) (EC 2.1.1.163), no gene assigned.
- 2-Oxoglutarate + H+ + Isochorismate <-> 2-Succinyl-6-hydroxy-2,4-cyclohexadiene-1-carboxylate + CO2 + Pyruvate in the cytosol. 2 succinyl 6 hydroxy 2 4 cyclohexadiene 1 carboxylate synthase (EC 4.2.99.20, 2.2.1.9), no gene assigned.
- 2-Succinyl-6-hydroxy-2,4-cyclohexadiene-1-carboxylate -> H2O + o-Succinylbenzoate in the cytosol. O-succinylbenzoate-CoA synthase (EC 4.2.1.-), encoded by 1134793.3.1409.peg or 1134793.3.2291.peg.
- ATP + CoA + o-Succinylbenzoate -> AMP + Diphosphate + O-Succinylbenzoyl-CoA in the cytosol. o-succinylbenzoate-CoA ligase (EC 6.2.1.26), encoded by 1134793.3.2295.peg.
- H+ + O-Succinylbenzoyl-CoA -> 1,4-Dihydroxy-2-naphthoyl-CoA + H2O in the cytosol. 1,4-dihydroxy-2-naphthoyl-CoA synthase, encoded by HMPREF1336_RS15855.
- 1,4-Dihydroxy-2-naphthoyl-CoA + H2O -> CoA + 1,4-Dihydroxy-2-naphthoate + H+ in the cytosol. 1,4-dihydroxy-2-naphthoyl-CoA hydrolase, encoded by 1134793.3.2297.peg.
- O-Succinylbenzoyl-CoA -> CoA + 1,4-Dihydroxy-2-naphthoate in the cytosol. naphthoate synthase (EC 4.1.3.36), encoded by 1134793.3.2296.peg.
- chorismate <-> Isochorismate in the cytosol. isochorismate synthase (EC 5.4.99.6), encoded by 1134793.3.2294.peg.
- 2-Oxoglutarate + H+ + Isochorismate -> 2-Succinyl-5-enolpyruvyl-6-hydroxy-3-cyclohexene-1-carboxylate + CO2 in the cytosol. 2-succinyl-5-enolpyruvyl-6-hydroxy-3-cyclohexene-1-carboxylic-acid synthase (EC 2.2.1.9), encoded by 1134793.3.2293.peg.
- 2-Succinyl-5-enolpyruvyl-6-hydroxy-3-cyclohexene-1-carboxylate -> 2-Succinyl-6-hydroxy-2,4-cyclohexadiene-1-carboxylate + Pyruvate in the cytosol. 2-succinyl-6-hydroxy-2,4-cyclohexadiene-1-carboxylate synthase (EC 4.2.99.20), encoded by 1134793.3.2292.peg.

Subsystem: Ubiquinone and other terpenoid-quinone biosynthesis